One subsystem of Genome-scale model of Yarrowia lipolytica W29 (yhong075-sketch/iyali26_gem), a genome-scale metabolic model of Yarrowia lipolytica: 3 reactions and 8 genes.

1. Aldehyde dehydrogenase (hydroxy-dodecanoate)
   H2O + NAD + omega-oxo-dodecanoate => H+_p+1 + NADH + Dodecanedioate  (cytoplasm)
   Genes: YALI1_B02194g and YALI1_E18480g and COBRAProtein947 and YALI1_F31215g

2. Dodecanoate hydroxylase, EC 1.6.2.4
   H+_p+1 + NADPH + oxygen + laurate => H2O + NADP(+)_C21H28N7O17P3 + omega-hydroxy-dodecanoate  (cytoplasm)
   Genes: COBRAProtein940 and YALI1_F02132g and YALI1_D05474g

3. Fatty alcohol oxidase (dodecanoate), EC 1.1.3.13
   oxygen + omega-hydroxy-dodecanoate => hydrogen peroxide + omega-oxo-dodecanoate  (cytoplasm)
   Genes: YALI1_B18572g

Genes: YALI1_B02194g, YALI1_E18480g, COBRAProtein947, YALI1_F31215g, COBRAProtein940, YALI1_F02132g, YALI1_D05474g, YALI1_B18572g

Subsystem: Dicarboxylic acid biosynthesis (C12DCA)